Cardiolipin Biosynthesis CL(14:0/22:5(7Z,10Z,13Z,16Z,19Z)/16:1(9Z)/20:5(5Z,8Z,11Z,14Z,17Z)) (SMP0221174)

Organism: Homo sapiens
Category: Metabolite Pathway / Metabolic

Reactions among these elements:
1. Dihydroxyacetone phosphate + NADH => Glycerol 3-phosphate + NAD; catalyst: Glycerol-3-phosphate dehydrogenase [NAD(+)], cytoplasmic (GPD1)
2. CDP-DG(14:0/18:1(9Z)) + Glycerol 3-phosphate => PGP(14:0/18:1(9Z)) + Cytidine monophosphate; catalyst: CDP-diacylglycerol--glycerol-3-phosphate 3-phosphatidyltransferase, mitochondrial
3. Tetradecanoyl-CoA  + Glycerol 3-phosphate => Coenzyme A + LysoPA(14:0/0:0); catalyst: Glycerol-3-phosphate acyltransferase (GPAM), glycerol-3-phosphate acyltransferase
4. LysoPA(14:0/0:0) + Oleoyl-CoA => Coenzyme A + PA(14:0/18:1(9Z)); catalyst: 1-Acyl-sn-glycerol-3-phosphate acyltransferase epsilon

Proteins:
Glycerol-3-phosphate dehydrogenase [NAD(+)], cytoplasmic (GPD1, P21695); 1-Acyl-sn-glycerol-3-phosphate acyltransferase epsilon (AGPAT5, Q9NUQ2); Phosphatidate cytidylyltransferase 2 (CDS2, O95674); CDP-diacylglycerol--glycerol-3-phosphate 3-phosphatidyltransferase, mitochondrial (PGS1, Q32NB8); Phosphatidylglycerophosphatase and protein-tyrosine phosphatase 1 (PTPMT1, Q8WUK0); Cardiolipin synthase (CRLS1, Q9UJA2); Glycerol-3-phosphate acyltransferase

Genes in the diagram:
GPAM

Metabolites:
CDP-DG(14:0/18:1(9Z)); Coenzyme A; Cytidine monophosphate; Cytidine triphosphate; Dihydroxyacetone phosphate; Glycerol 3-phosphate; Hydrogen Ion; LysoPA(14:0/0:0); NAD; NADH; Oleoyl-CoA; PA(14:0/18:1(9Z)); PG(16:0/16:0); PGP(14:0/18:1(9Z)); Phosphate; Pyrophosphate; Tetradecanoyl-CoA ; Water

Summary:
Cardiolipin (CL) is an important component of the inner mitochondrial membrane where it constitutes about 20% of the total lipid composition. It is essential for the optimal function of numerous enzymes that are involved in mitochondrial energy metabolism (Wikipedia). Cardiolipin biosynthesis occurs mainly in the mitochondria, but there also exists an alternative synthesis route for CDP-diacylglycerol that takes place in the endoplasmic reticulum. This second route may supplement this pathway. All membrane-localized enzymes are coloured dark green in the image. First, dihydroxyacetone phosphate (or glycerone phosphate) from glycolysis is used by the cytosolic enzyme glycerol-3-phosphate dehydrogenase [NAD(+)] to synthesize sn-glycerol 3-phosphate. Second, the mitochondrial outer membrane enzyme glycerol-3-phosphate acyltransferase esterifies an acyl-group to the sn-1 position of sn-glycerol 3-phosphate to form 1-acyl-sn-glycerol 3-phosphate (lysophosphatidic acid or LPA). Third, the enzyme 1-acyl-sn-glycerol-3-phosphate acyltransferase converts LPA into phosphatidic acid (PA or 1,2-diacyl-sn-glycerol 3-phosphate) by esterifying an acyl-group to the sn-2 position of the glycerol backbone. PA is then transferred to the inner mitochondrial membrane to continue cardiolipin synthesis. Fourth, magnesium-dependent phosphatidate cytidylyltransferase catalyzes the conversion of PA into CDP-diacylglycerol. Fifth, CDP-diacylglycerol--glycerol-3-phosphate 3-phosphatidyltransferase synthesizes phosphatidylglycerophosphate (PGP). Sixth, phosphatidylglycerophosphatase and protein-tyrosine phosphatase dephosphorylates PGP to form phosphatidylglycerol (PG). Last, cardiolipin synthase catalyzes the synthesis of cardiolipin by transferring a phosphatidyl group from a second CDP-diacylglycerol to PG. It requires a divalent metal cation cofactor.

References:
PMID 16678169, PMID 21173190, PMID 22409430, PMID 18238778, PMID 24549054, PMID 7772607, PMID 14702039, PMID 17974005